Propanoate metabolism in Streptococcus thermophilus
Subsystem of . (ModelSEED/MicrobiomeNotebooks), a genome-scale metabolic model of Streptococcus thermophilus. It holds 3 reactions and 8 genes.
The model file names no subsystems; reactions are grouped by the subsystem or pathway that their identifiers have in BiGG, VMH, KEGG or MetaCyc, so a group may be only a fragment of its pathway.

1. propanoyl-CoA:phosphate propanoyltransferase, EC 2.3.1.-, 2.3.1.222, 2.3.1.8
   Phosphate + Propionyl-CoA ⇌ CoA + Propionyl phosphate  (cytosol)
   Genes: KJODLM_08515

2. Propane-1,3-diol:NAD+ 1-oxidoreductase, EC 1.1.1.1, 1.1.1.202
   NADH + H+ + Propanal ⇌ NAD + Optal  (cytosol)
   Genes: KJODLM_05745 or KJODLM_05750 or KJODLM_06005 or KJODLM_11030 or KJODLM_11035 or KJODLM_11040 or KJODLM_11045

3. 1-aminocyclopropane-1-carboxylate aminohydrolase (isomerizing), EC 3.5.99.7, 4.1.99.4-
   NH3 + 2-Oxobutyrate → 1-Aminocyclopropane-1-carboxylate + H2O  (cytosol)